SRR9221901.asm1 (Gibbons-Lab/2021_microbiome_course_data): Glyoxylate and dicarboxylate metabolism
Organism: an organism or community that the file does not name
3 reactions and 5 genes.
The model file names no subsystems; reactions are grouped by the subsystem or pathway that their identifiers have in BiGG, VMH, KEGG or MetaCyc, so a group may be only a fragment of its pathway.

- 4 Hydroxy 2 oxoglutarate ⇌ Glyoxylate + Pyruvate in the cytosol. 2-dehydro-3-deoxy-phosphogluconate aldolase (EC 4.1.3.16, 4.1.3.42), encoded by k141_1_27 or (k141_25_15 and k141_70_354). Rhea 18169, 18170; KEGG R00470; MetaNetX MNXR97219.
- Glyoxylate + L-Serine ⇌ Glycine + Hydroxypyruvate in the cytosol. Serine-glyoxilate aminotransferase (EC 2.6.1.45), no gene assigned. Rhea 19125, 19126; KEGG R00588; MetaNetX MNXR104361.
- (R)-3-Hydroxybutyryl-CoA ⇌ Crotonoyl-CoA + H2O in the cytosol. (3R)-3-Hydroxybutanoyl-CoA hydro-lyase (EC 4.2.1.55), encoded by k141_1_130 or k141_70_300. MetaNetX MNXR94890.